Alanine, aspartate and glutamate metabolism in Buchnera aphidicola str. APS (Acyrthosiphon pisum)
Subsystem of KBase model GCF_000009605.1, a genome-scale metabolic model of Buchnera aphidicola str. APS (Acyrthosiphon pisum). It holds 9 reactions and 3 genes.
The model file names no subsystems; reactions are grouped by the subsystem or pathway that their identifiers have in BiGG, VMH, KEGG or MetaCyc, so a group may be only a fragment of its pathway.

- NADPH + NH3 + 2-Oxoglutarate + H+ → H2O + NADP + L-Glutamate in the cytosol. L-Glutamate:NADP+ oxidoreductase (deaminating) (EC 1.4.1.3, 1.4.1.4), no gene assigned.
- L-Glutamine + D-fructose-6-phosphate ⇌ L-Glutamate + D-Glucosamine phosphate in the cytosol. L-glutamine:D-fructose-6-phosphate isomerase (deaminating) (EC 2.6.1.16), encoded by BU026.
- ATP + NH3 + L-Glutamate → ADP + Phosphate + L-Glutamine + H+ in the cytosol. L-Glutamate:ammonia ligase (ADP-forming) (EC 6.3.1.2), no gene assigned.
- NADH + L-Glutamate + H+ → 2 H2O + NAD + 1-Pyrroline-5-carboxylate in the cytosol. (S)-1-pyrroline-5-carboxylate:NAD+ oxidoreductase (EC 1.5.1.12), no gene assigned.
- NADH + NH3 + Pyruvate + H+ → H2O + NAD + L-Alanine in the cytosol. L-Alanine:NAD+ oxidoreductase (deaminating) (EC 1.4.1.1), no gene assigned.
- CO2 + L-Alanine → L-Aspartate + H+ in the cytosol. L-aspartate 4-carboxy-lyase (L-alanine-forming) (EC 4.1.1.12), no gene assigned.
- ATP + L-Aspartate + Citrulline ⇌ PPi + AMP + 2 H+ + L-Argininosuccinate in the cytosol. L-Citrulline:L-aspartate ligase (AMP-forming) (EC 6.3.4.5), encoded by BU050.
- L-Argininosuccinate ⇌ L-Arginine + Fumarate in the cytosol. 2-(Nomega-L-arginino)succinate arginine-lyase (fumarate-forming) (EC 4.3.2.1), encoded by BU051.
- ATP + NH3 + L-Aspartate → PPi + AMP + 2 H+ + L-Asparagine in the cytosol. L-Aspartate:ammonia ligase (AMP-forming) (EC 6.3.1.1, 6.3.5.4), no gene assigned.